2-acetamido-4-amino-2,4,6-trideoxy-alpha-D-galactosyl-diphospho-ditrans,octacis-undecaprenol biosynthesis in Ruminococcus champanellensis 18P13 = JCM 17042
Subsystem of Generated by homology with MetaCyc database (JunGeng/Microbiota-D3), a genome-scale metabolic model of Ruminococcus champanellensis 18P13 = JCM 17042. It holds 3 reactions and 3 genes.

reaction | equation | compartment | EC | gene rule | PMID
UDP-acetamido-4-amino-6-deoxygalactopyranose transferase;undecaprenyl-phosphate 2-acetamido-4-amino-2,4,6-trideoxy-alpha-D-galactose phosphotransferase | UDP-2-acetamido-4-amino-2,4,6-trideoxy-alpha-D-galactose + di-trans,octa-cis-undecaprenyl phosphate → 2-acetamido-4-amino-2,4,6-trideoxy-alpha-D-galactosyl-diphospho-ditrans,octacis-undecaprenol + UMP | system | - | WP_147645636.1 | 23458065
UDP-acetamido-4-amino-6-deoxygalactopyranose transaminase;UDP-2-acetamido-2,6-dideoxy-alpha-D-xylo-hex-4-ulose aminotransferase | 2-oxoglutarate + UDP-2-acetamido-4-amino-2,4,6-trideoxy-alpha-D-galactose ⇌ UDP-2-acetamido-2,6-dideoxy-alpha-D-xylo-hex-4-ulose + L-glutamate | system | 2.6.1.92 | RUM_RS04550 | 23458065
UDP-N-acetylglucosamine 4,6-dehydratase (configuration-retaining);UDP-N-acetylglucosamine C-6 dehydratase | UDP-N-acetyl-alpha-D-glucosamine → UDP-2-acetamido-2,6-dideoxy-alpha-D-xylo-hex-4-ulose + H2O | system | 4.2.1.135 | WP_081460083.1 | 6286454, 16286454, 21506607